Toluene degradation in Ralstonia solanacearum CFBP2957
Subsystem of Path2Models BMID000000140953, a genome-scale metabolic model of Ralstonia solanacearum CFBP2957. It holds 7 reactions and 6 genes.
The model assigns no subsystems; reactions are grouped by the KEGG pathway of their KEGG reaction, so a group may be only a fragment of its pathway. Arrows are two-way because the pipeline did not curate directions.

1. 4-Methylmuconolactone lyase (decyclizing) (MNXR59822_i), EC 5.5.1.1, 5.5.1.7
   H(+) + 3-methyl-cis,cis-muconate <=> 4-carboxylatomethyl-4-methylbut-2-en-1,4-olide(1-)  (intracellular)
   Genes: RCFBP_11865

2. 4-Methylcatechol:oxygen 1,2-oxidoreductase(decyclizing) (MNXR59821_i), EC 1.13.11.1
   2 H(+) + 3-methyl-cis,cis-muconate <=> dioxygen + 4-methylcatechol  (intracellular)
   Genes: RCFBP_11863

3. toluene,NADH:oxygen oxidoreductase (1,2-hydroxylating) (MNXR7592_i), EC 1.14.12.11
   H(+) + NADH(2-) + dioxygen + toluene <=> toluene-cis-1,2-dihydrodiol + NAD(+)  (intracellular)
   Genes: RCFBP_20191 or RCFBP_20194

4. Toluene,NADPH:oxogen oxidoreductase (3-hydroxylating) (MNXR15357_i), EC 1.14.13.-
   H2O + 3-phenylphenol + NADP(+) <=> H(+) + dioxygen + NADPH + toluene  (intracellular)
   Genes: RCFBP_20681

5. dienelactone hydrolase (MNXR58015_i), EC 3.1.1.45
   H2O + 3-Chloro-2-methyldienelactone <=> H(+) + 3-chloro-2-methyl-maleylacetate  (intracellular)
   Genes: RCFBP_11164

6. dienelactone hydrolase (MNXR10797_i), EC 3.1.1.-, 3.1.1.45
   H2O + 2-chloro-5-methyl-dienelactone <=> H(+) + 2-chloro-5-methyl-maleylacetate  (intracellular)
   Genes: RCFBP_11164

7. muconate cycloisomerase (MNXR61069_i), EC 5.5.1.1
   H(+) + 3-methyl-cis,cis-muconate <=> 4-carboxylatomethyl-3-methylbut-2-en-1,4-olide(1-)  (intracellular)
   Genes: RCFBP_11865